Fructose and mannose metabolism - Thermaerobacter sp. PB12/4term
KEGG pathway thep00051
Organism: Thermaerobacter sp. PB12/4term (Prokaryotes > Bacteria > Clostridia > Thermaerobacter)
Genes are placed on KEGG's reference pathway by orthology. The organism may not use every step.
Class: Metabolism > Carbohydrate metabolism

[GDP-Man biosynthesis, Fru-6P => GDP-Man (module M01000, partly present)]
Step 1: D-Fructose 6-phosphate <=> D-Mannose 6-phosphate. D-Mannose 6-phosphate <=> D-Fructose 6-phosphate (R00772, EC 5.3.1.8). Catalysed by glucose/mannose-6-phosphate isomerase: DYI95_001950.
Step 2: D-Mannose 6-phosphate <=> D-Mannose 1-phosphate. Reaction R01818. No gene is listed for this step.
Step 3: D-Mannose 1-phosphate => GDP-mannose. GTP + D-Mannose 1-phosphate <=> Diphosphate + GDP-mannose (R00885, EC 2.7.7.13). Catalysed by mannose-1-phosphate guanylyltransferase: DYI95_003235.

[Further reactions]
- D-Fructose 6-phosphate => D-Fructose 1,6-bisphosphate. ATP + D-Fructose 6-phosphate <=> ADP + D-Fructose 1,6-bisphosphate (R00756, EC 2.7.1.11). Catalysed by 6-phosphofructokinase 1: pfkA (DYI95_001650).
- D-Fructose 1,6-bisphosphate => D-Fructose 6-phosphate. D-Fructose 1,6-bisphosphate + H2O <=> D-Fructose 6-phosphate + Orthophosphate (R00762, EC 3.1.3.11). Catalysed by fructose 1,6-bisphosphate aldolase/phosphatase: DYI95_004430; fructose-1,6-bisphosphatase II: glpX (DYI95_002050).
- D-Fructose 1,6-bisphosphate <=> D-Glyceraldehyde 3-phosphate. D-Fructose 1,6-bisphosphate <=> Glycerone phosphate + D-Glyceraldehyde 3-phosphate (R01068, EC 4.1.2.13). Catalysed by fructose 1,6-bisphosphate aldolase/phosphatase: DYI95_004430; fructose-bisphosphate aldolase, class II: DYI95_002045.
- D-Glyceraldehyde 3-phosphate <=> Glycerone phosphate (R01015, EC 5.3.1.1). Catalysed by triosephosphate isomerase (TIM): DYI95_011210.
- D-Fructose 1-phosphate <=> Glycerone phosphate + D-Glyceraldehyde (R02568, EC 4.1.2.13). Catalysed by fructose 1,6-bisphosphate aldolase/phosphatase: DYI95_004430; fructose-bisphosphate aldolase, class II: DYI95_002045.
- D-Mannose => D-Mannose 6-phosphate. Protein N(pi)-phospho-L-histidine + D-Mannose <=> Protein histidine + D-Mannose 6-phosphate (R02630, EC 2.7.1.191). Catalysed by mannose PTS system EIIA component: DYI95_003525; mannose PTS system EIIC component: DYI95_003500; mannose PTS system EIID component: DYI95_003505.
- D-Sorbitol <=> D-Fructose. D-Sorbitol + NAD+ <=> D-Fructose + NADH + H+ (R00875, EC 1.1.1.14). Catalysed by L-iditol 2-dehydrogenase: DYI95_001755, DYI95_001760.
- D-Allose 6-phosphate <=> D-Allulose 6-phosphate (R09030, EC 5.3.1.6). Catalysed by ribose 5-phosphate isomerase B: rpiB (DYI95_000615).
